Generated by homology with MetaCyc database (JunGeng/Microbiota-D3): L-lysine biosynthesis III
Organism: Anaerobutyricum hallii DSM 3353
6 reactions and 6 genes.

reaction | equation | compartment | EC | gene rule | PMID
4-hydroxy-tetrahydrodipicolinate synthase | L-aspartate 4-semialdehyde + pyruvate -> (2S,4S)-4-hydroxy-2,3,4,5-tetrahydrodipicolinate + H+ + H2O | system | 4.3.3.7 | dapA [WP_005350435.1] | 20503968
4-hydroxy-tetrahydrodipicolinate reductase | (2S,4S)-4-hydroxy-2,3,4,5-tetrahydrodipicolinate + NADH-P-OR-NOP + H+ -> (S)-2,3,4,5-tetrahydrodipicolinate + NAD(P)+ + H2O | system | 1.17.1.8 | dapB [WP_005350437.1] | 4378965
meso-diaminopimelate D-dehydrogenase;meso-diaminopimelate dehydrogenase | meso-diaminopimelate + NADP+ + H2O <-> ammonium + L-alpha-amino-epsilon-keto-pimelate + NADPH + H+ | system | 1.4.1.16 | KDJ91_RS13340 [WP_005350494.1] | -
diaminopimelate decarboxylase | meso-diaminopimelate + H+ -> CO2 + L-lysine | system | 4.1.1.20 | KDJ91_RS13900 [WP_005344783.1] | -
aspartate kinase;aspartokinase | ATP + L-aspartate -> ADP + L-aspartyl-4-phosphate | system | 2.7.2.4 | KDJ91_RS06905 [WP_005350179.1] | -
aspartate semialdehyde dehydrogenase;aspartate-beta-semialdehyde dehydrogenase;aspartate-semialdehyde dehydrogenase | L-aspartate 4-semialdehyde + NADP+ + phosphate <-> L-aspartyl-4-phosphate + NADPH + H+ | system | 1.2.1.11 | asd [WP_005351058.1] | -

Genes: dapA, KDJ91_RS13340, KDJ91_RS13900, dapB, KDJ91_RS06905, asd